999416.50 (emmamglass/PATHGENN): Phosphonate and phosphinate metabolism
Organism: Parabacteroides distasonis CL03T12C09
5 reactions and 5 genes.
The model file names no subsystems; reactions are grouped by the subsystem or pathway that their identifiers have in BiGG, VMH, KEGG or MetaCyc, so a group may be only a fragment of its pathway.
Gene identifiers with a prefix, such as pdi:BDI_2851, appear to be sequence matches in KEGG and can belong to other species.

reaction | equation | compartment | EC | gene rule | PMID
rxn02900_c: (2-Aminoethyl)phosphonate:pyruvate aminotransferase | Ciliatine + Pyruvate <-> Phosphonoacetaldehyde + L-Alanine | cytosol | 2.6.1.37 | pdi:BDI_2851 | -
rxn00537_c: 2-Phosphonoacetaldehyde phosphonohydrolase | Phosphonoacetaldehyde + H2O -> Phosphate + H+ + Acetaldehyde | cytosol | 3.11.1.1 | pdi:BDI_2852 | -
rxn02845_c: 3-phosphonopyruvate carboxy-lyase | 3-Phosphonopyruvate + H+ -> CO2 + Phosphonoacetaldehyde | cytosol | 4.1.1.82 | parc:CI960_12855 | -
rxn01885_c: CTP:choline-phosphate cytidylyltransferase | 2-Trimethylaminoethylphosphonate + CTP <-> CMP-2-trimethylaminoethylphosphonate + PPi + H+ | cytosol | 2.7.7.15 | pdi:BDI_0188 | -
rxn14043_c: acetyl-CoA:demethylphosphinothricin N-acetyltransferase | Demethylphosphinothricin + Acetyl-CoA <-> N-Adpt + CoA + H+ | cytosol | 2.3.1.-, 2.3.1.183 | sxi:SXIM_43020 | -

Genes: pdi:BDI_2851, parc:CI960_12855, pdi:BDI_0188, pdi:BDI_2852, sxi:SXIM_43020